Glycine, serine, alanine, and threonine metabolism in Streptococcus downei MFe28
Subsystem of AGORA2 Streptococcus downei MFe28, a genome-scale metabolic model of Streptococcus downei MFe28, version 2.01. It holds 12 reactions and 12 genes.

1. aspartate kinase, irreversible (ASPKi)
   L-aspartate + ATP => 4-Phospho-L-aspartate + ADP  (cytosol)
   Genes: Streptococcus_downei_MFe28__.RAST.CDS.115

2. aspartate-semialdehyde dehydrogenase (ASAD), EC 1.2.1.11
   L-Aspartate 4-semialdehyde + NADP+ + phosphate <=> 4-Phospho-L-aspartate + H+ + NADPH  (cytosol)
   Genes: Streptococcus_downei_MFe28__.RAST.CDS.1271
   MetaNetX MNXR832

3. homoserine dehydrogenase (NADH) (HSDx), EC 1.1.1.3
   L-homoserine + NAD+ <=> L-Aspartate 4-semialdehyde + H+ + NADH  (cytosol)
   Genes: Streptococcus_downei_MFe28__.RAST.CDS.1408
   MetaNetX MNXR3044

4. homoserine dehydrogenase (NADPH) (HSDy), EC 1.1.1.3
   L-homoserine + NADP+ <=> L-Aspartate 4-semialdehyde + H+ + NADPH  (cytosol)
   Genes: Streptococcus_downei_MFe28__.RAST.CDS.1408
   MetaNetX MNXR3045

5. homoserine kinase (HSK), EC 2.7.1.39
   ATP + L-homoserine => ADP + H+ + O-phosphonato-L-homoserine(2-)  (cytosol)
   Genes: Streptococcus_downei_MFe28__.RAST.CDS.1409
   Rhea 13988; KEGG R01771; MetaNetX MNXR100737

6. Threonine Synthase (THRS), EC 4.2.3.1
   H2O + O-phosphonato-L-homoserine(2-) => phosphate + L-threonine  (cytosol)
   Genes: Streptococcus_downei_MFe28__.RAST.CDS.466
   KEGG R01466; MetaNetX MNXR104846

7. Threonine aldolase (THRAi)
   L-threonine => Acetaldehyde + Glycine  (cytosol)
   Genes: Streptococcus_downei_MFe28__.RAST.CDS.687 or Streptococcus_downei_MFe28__.RAST.CDS.686

8. Glycine Hydroxymethyltransferase, Reversible (GHMT2r), EC 2.1.2.1
   L-serine + 5,6,7,8-Tetrahydrofolate <=> Glycine + H2O + 5,10-Methylenetetrahydrofolate  (cytosol)
   Genes: Streptococcus_downei_MFe28__.RAST.CDS.1433
   Rhea 15484; KEGG R00945; MetaNetX MNXR100142

9. L-Threonine Deaminase (THRD_L), EC 4.3.1.19
   L-threonine => 2-Oxobutanoate + Ammonium  (cytosol)
   Genes: Streptococcus_downei_MFe28__.RAST.CDS.597
   KEGG R00996; MetaNetX MNXR104714

10. 3-Phospho-D-glycerateNAD+ 2-oxidoreductase (PGCDr), EC 1.1.1.95
   3-Phospho-D-glycerate + NAD+ <=> 3-phosphonatooxypyruvate(3-) + H+ + NADH  (cytosol)
   Genes: Streptococcus_downei_MFe28__.RAST.CDS.851
   MetaNetX MNXR4184

11. Phosphoserine Transaminase (PSERT), EC 2.6.1.52
   3-phosphonatooxypyruvate(3-) + L-glutamate => 2-Oxoglutarate + O-Phospho-L-serine  (cytosol)
   Genes: Streptococcus_downei_MFe28__.RAST.CDS.849
   Rhea 14332; KEGG R04173; MetaNetX MNXR103225

12. Phosphoserine Phosphatase (L-Serine) (PSP_L), EC 3.1.3.3
   H2O + O-Phospho-L-serine => phosphate + L-serine  (cytosol)
   Genes: Streptococcus_downei_MFe28__.RAST.CDS.1651
   Rhea 21211; KEGG R00582; MetaNetX MNXR103260